Cardiolipin Biosynthesis CL(a-13:0/18:2(9Z,11Z)/i-19:0/i-13:0)[rac] (SMP0406844)

Organism: Mus musculus
Category: Metabolite Pathway / Metabolic

Description:
Cardiolipin (CL) is an important component of the inner mitochondrial membrane where it constitutes about 20% of the total lipid composition. It is essential for the optimal function of numerous enzymes that are involved in mitochondrial energy metabolism (Wikipedia). Cardiolipin biosynthesis occurs mainly in the mitochondria, but there also exists an alternative synthesis route for CDP-diacylglycerol that takes place in the endoplasmic reticulum. This second route may supplement this pathway. All membrane-localized enzymes are coloured dark green in the image. First, dihydroxyacetone phosphate (or glycerone phosphate) from glycolysis is used by the cytosolic enzyme glycerol-3-phosphate dehydrogenase [NAD(+)] to synthesize sn-glycerol 3-phosphate. Second, the mitochondrial outer membrane enzyme glycerol-3-phosphate acyltransferase esterifies an acyl-group to the sn-1 position of sn-glycerol 3-phosphate to form 1-acyl-sn-glycerol 3-phosphate (lysophosphatidic acid or LPA). Third, the enzyme 1-acyl-sn-glycerol-3-phosphate acyltransferase converts LPA into phosphatidic acid (PA or 1,2-diacyl-sn-glycerol 3-phosphate) by esterifying an acyl-group to the sn-2 position of the glycerol backbone. PA is then transferred to the inner mitochondrial membrane to continue cardiolipin synthesis. Fourth, magnesium-dependent phosphatidate cytidylyltransferase catalyzes the conversion of PA into CDP-diacylglycerol. Fifth, CDP-diacylglycerol--glycerol-3-phosphate 3-phosphatidyltransferase synthesizes phosphatidylglycerophosphate (PGP). Sixth, phosphatidylglycerophosphatase and protein-tyrosine phosphatase dephosphorylates PGP to form phosphatidylglycerol (PG). Last, cardiolipin synthase catalyzes the synthesis of cardiolipin by transferring a phosphatidyl group from a second CDP-diacylglycerol to PG. It requires a divalent metal cation cofactor.

Reactions among these elements:
1. Dihydroxyacetone phosphate + NADH => Glycerol 3-phosphate + NAD; catalysed by Glycerol-3-phosphate dehydrogenase [NAD(+)], cytoplasmic (Gpd1)
2. Anteisotridecanoyl-CoA + Glycerol 3-phosphate => Coenzyme A + LysoPA(a-13:0/0:0); catalysed by Glycerol-3-phosphate acyltransferase
3. LysoPA(a-13:0/0:0) + (9Z,11Z)-Octadecadienoyl-CoA => PA(a-13:0/18:2(9Z,11Z)) + Coenzyme A; catalysed by 1-Acyl-sn-glycerol-3-phosphate acyltransferase epsilon
4. Cytidine triphosphate + PA(a-13:0/18:2(9Z,11Z)) => Pyrophosphate + CDP-DG(a-13:0/18:2(9Z,11Z)); catalysed by Phosphatidate cytidylyltransferase 2
5. CDP-DG(a-13:0/18:2(9Z,11Z)) + Glycerol 3-phosphate => PGP(a-13:0/18:2(9Z,11Z)) + Cytidine monophosphate; catalysed by CDP-diacylglycerol--glycerol-3-phosphate 3-phosphatidyltransferase, mitochondrial

Proteins:
Glycerol-3-phosphate dehydrogenase [NAD(+)], cytoplasmic (Gpd1, P13707); Glycerol-3-phosphate dehydrogenase [NAD(+)], cytoplasmic (Gpd1, Q5DTS5); 1-Acyl-sn-glycerol-3-phosphate acyltransferase epsilon (Agpat5, Q9D1E8); 1-acyl-sn-glycerol-3-phosphate acyltransferase epsilon (Agpat5, Q8CGN6); Phosphatidate cytidylyltransferase 2 (Cds2, Q99L43); Phosphatidate cytidylyltransferase 2 (Cds2, Q6NSU1); CDP-diacylglycerol--glycerol-3-phosphate 3-phosphatidyltransferase, mitochondrial (Pgs1, Q8BHF7); CDP-diacylglycerol--glycerol-3-phosphate 3-phosphatidyltransferase, mitochondrial (Pgs1, Q8R4R7); Phosphatidylglycerophosphatase and protein-tyrosine phosphatase 1 (Ptpmt1, Q66GT5); Phosphatidylglycerophosphatase and protein-tyrosine phosphatase 1 (Ptpmt1, Q9D622); Glycerol-3-phosphate acyltransferase; Cardiolipin synthase

Genes in the diagram:
Gpam, Crls1

Metabolites:
(9Z,11Z)-Octadecadienoyl-CoA; Anteisotridecanoyl-CoA; CDP-DG(a-13:0/18:2(9Z,11Z)); CDP-DG(i-19:0/i-13:0); Coenzyme A; Cytidine monophosphate; Cytidine triphosphate; Dihydroxyacetone phosphate; Glycerol 3-phosphate; Hydrogen Ion; LysoPA(a-13:0/0:0); NAD; NADH; PA(a-13:0/18:2(9Z,11Z)); PG(16:0/16:0); PGP(a-13:0/18:2(9Z,11Z)); Phosphate; Pyrophosphate; Water

References:
PMID 3027100, PMID 3755721, PMID 3015943, PMID 1721057, PMID 16682971, PMID 16141072